Gut microbiome atlas model msp_0468: Propanoate metabolism
Organism: Firmicutes bacterium CAG:41 / [Clostridium] sp. 2789STDY5834935 & sp. 2789STDY5608853 (metagenomic species pangenome msp_0468)
11 reactions.
The model file names no subsystems; reactions are grouped by the subsystem or pathway that their identifiers have in BiGG, VMH, KEGG or MetaCyc, so a group may be only a fragment of its pathway.

- CoA + Propionyladenylate => AMP + Propionyl-CoA in the cytosol. Propinol adenylate:CoA ligase (AMP-forming) (EC 6.2.1.1, 6.2.1.17), no gene assigned.
- Phosphate + H+ + Propionyl-CoA <=> CoA + Propionyl phosphate in the cytosol. acetyl-CoA:phosphate acetyltransferase (EC 2.3.1.8), no gene assigned.
- ADP + Propionyl phosphate => ATP + H+ + Propionate in the cytosol. ATP:acetate phosphotransferase (EC 2.7.2.1, 2.7.2.15), no gene assigned.
- Propionate + Lactoyl-CoA <=> Propionyl-CoA + L-Lactate in the cytosol. Acetyl-CoA:propanoate CoA-transferase (EC 2.8.3.1), no gene assigned.
- Propionyl-CoA + Electron-transferring flavoprotein <=> Acrylyl-CoA + Reduced electron-transferring flavoprotein in the cytosol. Propanoyl-CoA:(acceptor) 2,3-oxidoreductase (EC 1.3.99.3), no gene assigned.
- CoA + 2-Oxobutyrate + 2 Oxidizedferredoxin <=> CO2 + 2 H+ + Propionyl-CoA + 2 Reducedferredoxin in the cytosol. 2-oxobutanoate:ferredoxin 2-oxidoreductase (CoA-propanoylating) (EC 1.2.7.1, 1.2.7.2), no gene assigned.
- NADH + H+ + 2-Oxobutyrate => NAD + 2-Hydroxybutyrate in the cytosol. 2-Hydroxybutyrate:NAD+ oxidoreductase (EC 1.1.1.27), no gene assigned.
- Glycerone-phosphate => Phosphate + H+ + 2-Oxopropanal in the cytosol. Glycerone-phosphate phospho-lyase (EC 4.2.3.3), no gene assigned.
- PPi + Propionyladenylate => ATP + H+ + Propionate in the cytosol. Propanoate:CoA ligase (AMP-forming) (EC 6.2.1.1, 6.2.1.17), no gene assigned.
- NADH + H+ + Propanal => NAD + Optal in the cytosol. Propane-1,3-diol:NAD+ 1-oxidoreductase (EC 1.1.1.202), no gene assigned.
- CoA + 2-Oxobutyrate => Formate + Propionyl-CoA in the cytosol. Acetyl-CoA:formate C-acetyltransferase (EC 2.3.1.54), no gene assigned.